AGORA2 Enterococcus faecalis B4008: Fatty acid oxidation
Organism: Enterococcus faecalis B4008
3 reactions and 5 genes.

1. Acetyl Coenzyme A Carboxylase (ACCOAC), EC 6.4.1.2
   Acetyl-CoA + ATP + Bicarbonate -> ADP + H+ + Malonyl-CoA + phosphate  (cytosol)
   Genes: SQ5_RS04180

2. Malonyl Coenzyme A-Acp Transacylase (MCOATA), EC 2.3.1.85
   acyl carrier protein + Malonyl-CoA <-> CoA + Malonyl-[acyl-carrier protein]  (cytosol)
   Genes: SQ5_RS16695

3. Acetyl Coenzyme A Acp Transacylase (ACOATA), EC 2.3.1.38
   acyl carrier protein + Acetyl-CoA <-> Acetyl-ACP + CoA  (cytosol)
   Genes: (SQ5_RS16685 or SQ5_RS19480) and SQ5_RS16710

Genes: SQ5_RS04180, SQ5_RS16685, SQ5_RS19480, SQ5_RS16710, SQ5_RS16695